AGORA2 Streptococcus agalactiae GB00923: Pyrimidine synthesis
Organism: Streptococcus agalactiae GB00923
22 reactions and 18 genes.

- 2 ATP + L-glutamine + Water + Bicarbonate => 2 ADP + Carbamoyl phosphate + L-glutamate + 2 proton + hydrogenphosphate in the cytosol. Carbamoyl-Phosphate Synthase (Glutamine-Hydrolysing) (EC 6.3.5.5), encoded by 1154951.3.1083_4.peg or 1154951.3.1084_1.peg.
- L-aspartate + Carbamoyl phosphate => N-Carbamoyl-L-aspartate + proton + hydrogenphosphate in the cytosol. aspartate carbamoyltransferase (EC 2.1.3.2), no gene assigned.
- (S)-dihydroorotate + Water <=> N-Carbamoyl-L-aspartate + proton in the cytosol. Dihydroorotase (EC 3.5.2.3), encoded by 1154951.3.394_6.peg or 1154951.3.96_6.peg or 1154951.3.97_6.peg.
- ATP + L-glutamine + Water + UTP => ADP + CTP + L-glutamate + 2 proton + hydrogenphosphate in the cytosol. CTP Synthase (Glutamine) (EC 6.3.4.2), encoded by 1154951.3.1209_19.peg.
- (S)-dihydroorotate + Fumarate => Orotate + Succinate in the cytosol. Fumarate dependent DHORD (EC 1.3.98.1), encoded by 1154951.3.2059_9.peg.
- Orotate + 5-Phospho-alpha-D-ribose 1-diphosphate => Orotidine 5-phosphate + Diphosphate in the cytosol. Orotidine-5-phosphate pyrophosphate phosphoribosyltransferase (EC 2.4.2.10), encoded by 1154951.3.98_13.peg.
- proton + Orotidine 5-phosphate => Carbon dioxide + UMP in the cytosol. Orotidine-5-Phosphate Decarboxylase (EC 4.1.1.23), encoded by 1154951.3.99_14.peg.
- ATP + Uridine => ADP + proton + UMP in the cytosol. Uridine Kinase (ATP:Uridine) (EC 2.7.1.213, 2.7.1.48), encoded by SAG0360_RS114725 or udk [WP_001227823.1].
- Cytidine + dCTP => CMP + dCDP + proton in the cytosol. cytidine kinase (dCTP:Cytidine) (EC 2.7.1.48), encoded by SAG0360_RS114725.
- Cytidine + dUTP => CMP + dUDP + proton in the cytosol. cytidine kinase (dUTP:Cytidine) (EC 2.7.1.48), encoded by SAG0360_RS114725.
- Cytidine + dATP => CMP + dADP + proton in the cytosol. cytidine kinase (dATP:Cytidine) (EC 2.7.1.48), encoded by SAG0360_RS114725.
- Cytidine + dGTP => CMP + dGDP + proton in the cytosol. cytidine kinase (dGTP:Cytidine) (EC 2.7.1.48), encoded by SAG0360_RS114725.
- Cytidine + dTTP => CMP + dTDP + proton in the cytosol. cytidine kinase (dTTP:Cytidine) (EC 2.7.1.48), encoded by SAG0360_RS114725.
- GTP + Uridine => GDP + proton + UMP in the cytosol. uridine kinase (GTP:Uridine) (EC 2.7.1.48), encoded by SAG0360_RS114725 or udk [WP_001227823.1].
- ITP(3-) + Uridine => proton + IDP(3-) + UMP in the cytosol. uridine kinase (ITP:Uridine) (EC 2.7.1.48), encoded by SAG0360_RS114725 or udk [WP_001227823.1].
- Uridine + UTP => proton + UDP + UMP in the cytosol. uridine kinase (UTP:Uridine) (EC 2.7.1.48), encoded by SAG0360_RS114725.
- dCTP + Uridine => dCDP + proton + UMP in the cytosol. uridine kinase (dCTP:Uridine) (EC 2.7.1.48), encoded by SAG0360_RS114725.
- dUTP + Uridine => dUDP + proton + UMP in the cytosol. uridine kinase (dUTP:Uridine) (EC 2.7.1.48), encoded by SAG0360_RS114725.
- dATP + Uridine => dADP + proton + UMP in the cytosol. uridine kinase (dATP:Uridine) (EC 2.7.1.48), encoded by SAG0360_RS114725.
- dGTP + Uridine => dGDP + proton + UMP in the cytosol. uridine kinase (dGTP:Uridine) (EC 2.7.1.48), encoded by SAG0360_RS114725.
- dTTP + Uridine => dTDP + proton + UMP in the cytosol. uridine kinase (dTTP:Uridine) (EC 2.7.1.48), encoded by SAG0360_RS114725.
- alpha-D-Ribose 5-phosphate + uracil <=> Water + Pseudouridine 5-phosphate in the cytosol. yUMP synthetase (EC 4.2.1.70), encoded by (SAG0360_RS122390 and SAG0360_RS116875) or (unknown gene and (SAG0360_RS120430 or WP_001222207.1) and (SAG0360_RS114605 or SAG0360_RS118045) and SAG0360_RS117520 and unknown genes.